Reactions with no subsystem in Helicobacter pylori PeCan4
Subsystem of 765963.4 (emmamglass/Bacterial_Pathogens_GENRE_Database), a genome-scale metabolic model of Helicobacter pylori PeCan4. It holds 117 reactions and 90 genes.
The model names genes by KEGG entries, such as dti:Desti_0042. These are probably homologs, not this organism's own genes.

1. Pled (rxn26310_c), EC 2.7.7.65
   2 GTP ⇌ cdiGMP + 2 PPi + 2 H+  (cytosol)
   Genes: dti:Desti_0042 or tav:G4V39_02170 or gao:A2G06_00385 or mev:Metev_1159 or salq:SYNTR_2283 or fil:BN1229_v1_0342 or spdr:G6053_08990

2. Phosphodiesterase (Misleading) (rxn26073_c), EC 3.1.4.52
   H2O + cdiGMP ⇌ 5'-Phosphoguanylyl(3'->5')guanosine + H+  (cytosol)
   Genes: mad:HP15_p187g91 or zdf:AN401_00140

3. Dolichyl-Diphosphooligosaccharide:Protein-L-Asparagine Oligopolysaccharidotransferase (rxn06620_c), EC 2.4.1.119, 2.4.99.18
   Protein asparagine + Oligosaccharide-PP-Dol ⇌ Glycoprotein with the oligosaccharide chain attached by N-glycosyl linkage to protein L-asparagine + Dolichyl diphosphate  (cytosol)
   Genes: nga:Ngar_c06000

4. R08589_c (rxn31546_c)
   14 1,4-Dihydroxy-6-naphthoate + 25 H+ → 12 Cyclic de-hypoxanthine futalosine  (cytosol)
   Genes: hpc:HPPC_00775

5. 4-(phosphonooxy)threonine:NAD oxidoreductase (rxn11663_c), EC 1.1.1.262
   NAD + 4-(Phosphonooxy)-threonine → NADH + CO2 + 3-Amino-2-oxopropyl phosphate  (cytosol)
   Genes: hpy:HP1583 or rhj:HZY79_12550

6. 1.3.1.10-RXN (rxn37889_c), EC 1.3.1.104, 1.3.1.39
   Acyl-[acyl-carrier protein] + NADP ⇌ trans-2,3-Dehydroacyl-[acyl-carrier protein] + NADPH + H+  (cytosol)
   Genes: hpc:HPPC_00975

7. L-1-Pyrroline-3-hydroxy-5-carboxylate:NAD+ oxidoreductase (rxn31682_c), EC 1.5.1.12
   2 H2O + NAD + 3-Hydroxy-L-1-pyrroline-5-carboxylate → (2S,4R)-2-amino-4-hydroxypentanedioate + NADH + ADP  (cytosol)
   Genes: hpc:HPPC_00250

8. L-1-Pyrroline-3-hydroxy-5-carboxylate:NADP+ oxidoreductase (rxn31683_c), EC 1.5.1.12
   2 H2O + NADP + 3-Hydroxy-L-1-pyrroline-5-carboxylate → NADPH + ADP + (2S,4R)-2-amino-4-hydroxypentanedioate  (cytosol)
   Genes: hpc:HPPC_00250

9. 3-Methyl-2-Oxobutanoate:Lipoamide Oxidoreductase(Decarboxylating And Acceptor-2-Methylpropanoylating) (rxn30541_c), EC 1.2.4.4
   3-Methyl-2-oxobutanoate + H+ + Lipoamide → S-(2-Methylpropionyl)-dihydrolipoamide + CO2  (cytosol)
   Genes: vbs:EGM51_15505

10. 2-oxoisovalerate dehydrogenase, putative / 3-methyl-2-oxobutanoate dehydrogenase, putative / branched-chain alpha-keto acid dehydrogenase E1 alpha subunit, putative (rxn31250_c), EC 1.2.4.4
   2-Oxo-3-methylvalerate + H+ + Lipoamide ⇌ S-(2-Methylbutanoyl)-dihydrolipoamide + CO2  (cytosol)
   Genes: vbs:EGM51_15505

11. 4-Methyl-2-Oxopentanoate:[Dihydrolipoyllysine-Residue (2-Methylpropanoyl)Transferase] Lipoyllysine 2-Oxidoreductase (Decarboxylating, Acceptor-2-Methylpropanoylating) (rxn06031_c), EC 1.2.4.4
   4MOP + Lipoamide ⇌ S-(3-Methylbutanoyl)-dihydrolipoamide-E + CO2  (cytosol)
   Genes: vbs:EGM51_15505

12. ATP:N-acetyl-D-glucosamine 1-phosphotransferase (rxn15882_c), EC 2.7.1.162
   N-Acetyl-beta-D-glucosamine + ATP ⇌ 2-acetamido-2-deoxy-1-O-phosphonato-alpha-D-glucopyranose + ADP + H+  (cytosol)
   Genes: psf:PSE_0650

13. Purine-Nucleoside:Phosphate Ribosyltransferase (rxn01684_c), EC 2.4.2.1
   Purine + Ribose 1-phosphate → Nebularine + Phosphate  (cytosol)
   Genes: hhr:HPSH417_05770 or grl:LPB144_01320

14. acyl-ACP:sn-glycerol-3-phosphate 1-O-acyltransferase (rxn14401_c), EC 2.3.1.15
   Glycerol-3-phosphate + Acyl-[acyl-carrier protein] ⇌ ACP + 1-Acyl-sn-glycerol 3-phosphate  (cytosol)
   Genes: hpc:HPPC_07405 or hpc:HPPC_01005

15. acyl-ACP:1-acyl-sn-glycerol-3-phosphate 2-O-acyltransferase (rxn14402_c), EC 2.3.1.51
   1-Acyl-sn-glycerol 3-phosphate + Acyl-[acyl-carrier protein] ⇌ 1,2-diacyl-sn-glycerol 3-phosphate + ACP  (cytosol)
   Genes: hpc:HPPC_06635

16. glycoprotein-phosphatidylinositol phosphatidohydrolase (rxn07123_c), EC 3.1.4.50
   H2O ⇌ 1,2-diacyl-sn-glycerol 3-phosphate  (cytosol)

17. Phosphatidic acid synthase (Ecoli) (rxn10109_c)
   Octadecenoyl-ACP + 0.14 Hexadecenoyl-ACP + Glycerol-3-phosphate + 0.04 Myristoyl-ACP + 0.72 Palmitoyl-ACP + 0.1 Tetradecenoyl-ACP ⇌ 1,2-diacyl-sn-glycerol 3-phosphate + 2 ACP  (cytosol)

18. glycerol-3-phosphate acyltransferase (C14:0) (rxn08547_c), EC 2.3.1.15
   Glycerol-3-phosphate + Myristoyl-ACP ⇌ 1-tetradecanoyl-sn-glycerol 3-phosphate + ACP  (cytosol)

19. 1-tetradecanoyl-sn-glycerol 3-phosphate O-acyltransferase (n-C14:0) (rxn08084_c), EC 2.3.1.51
   1-tetradecanoyl-sn-glycerol 3-phosphate + H+ + Myristoyl-ACP ⇌ 1,2-ditetradecanoyl-sn-glycerol 3-phosphate + ACP  (cytosol)

20. Butyryl [Acyl Carrier Protein] Malonyl [Acyl Carrier Protein] C Acyltransferase Decarboxylating (rxn31460_c)
   18 H+ + 15 Butyryl-ACP + 4 Malonyl-acyl-carrierprotein- ⇌ 4 CO2 + 4 3-Oxohexanoyl-[acp] + 15 ACP  (cytosol)

21. rxn41635_c
   Stearoyl-[acyl-carrier protein] + 1-octadecanoyl-sn-glycerol 3-phosphate ⇌ (2R)-2,3-bis(octadecanoyloxy)propyl phosphate + ACP  (cytosol)

22. fatty-acyl-ACP synthase (n-C14:1ACP), mitochondrial (rxn09434_c)
   3 NADPH + O2 + 2 H+ + Dodecanoyl-ACP + Malonyl-acyl-carrierprotein- ⇌ Tetradecenoyl-ACP + 3 H2O + 3 NADP + CO2 + ACP  (cytosol)

23. Fatty acid biosynthesis (n-C16:0) (rxn10099_c)
   14 NADPH + 13 H+ + Acetoacetyl-ACP + 6 Malonyl-acyl-carrierprotein- ⇌ Palmitoyl-ACP + 7 H2O + 14 NADP + 6 CO2 + 6 ACP  (cytosol)

24. rxn11310 (rxn11310_c)
   15 NADPH + 15 H+ + 8 Malonyl-acyl-carrierprotein- + Acyl-[acyl-carrier protein] ⇌ 8 H2O + 15 NADP + 8 CO2 + 8 ACP + Octadecenoyl-ACP  (cytosol)

25. fatty-acyl-ACP synthase (n-C16:1ACP), mitochondrial (rxn09430_c)
   3 NADPH + O2 + 2 H+ + Myristoyl-ACP + Malonyl-acyl-carrierprotein- ⇌ 3 H2O + 3 NADP + CO2 + ACP + Hexadecenoyl-ACP  (cytosol)

26. diacylglycerol kinase (n-C14:0) (rxn08295_c), EC 2.7.1.107
   ATP + 1,2-Diacyl-sn-glycerol ditetradecanoyl ⇌ ADP + 1,2-ditetradecanoyl-sn-glycerol 3-phosphate  (cytosol)

27. CDP-diacylglycerol synthetase (n-C14:0) (rxn08307_c), EC 2.7.7.41
   CTP + 1,2-ditetradecanoyl-sn-glycerol 3-phosphate ⇌ CDP-1,2-ditetradecanoylglycerol + PPi + H+  (cytosol)

28. Phosphatidylglycerol synthase (n-C14:0) (rxn09109_c), EC 2.7.8.5
   Glycerol-3-phosphate + CDP-1,2-ditetradecanoylglycerol ⇌ Phosphatidylglycerophosphate ditetradecanoyl + CMP  (cytosol)

29. Lipid composition (lipid_rxn)
   0.005 Phosphatidylglycerophosphate ditetradecanoyl + 0.005 Phosphatidylglycerophosphate dihexadecanoyl + 0.005 Phosphatidylglycerol dioctadecanoyl + 0.005 Diglucosyl-1,2 dipalmitoylglycerol + 0.005 Diglucosyl-1,2 dimyristoylglycerol + 0.005 Monoglucosyl-1,2 dipalmitoylglycerol + 0.005 Monoglucosyl-1,2 dimyristoylglycerol → Lipid  (cytosol)

30. Biomass Reaction (biomass_GmNeg)
   0.4 Protein biosynthesis + 0.15 RNA transcription + 0.05 DNA replication + 0.05 Lipid + 0.2 Cofactor Pool + 20 H2O + 20 ATP → Biomass + 20 ADP + 20 Phosphate  (cytosol)

31. Malate Oxidase (rxn20161_c), EC 1.1.3.3
   O2 + L-Malate → H2O2 + Oxaloacetate  (cytosol)
   Genes: hpc:HPPC_00435

32. tRNA-guanine:queuine tRNA-ribosyltransferase (rxn06485_c), EC 2.4.2.29
   Base Q + tRNA guanine ⇌ tRNA queuine + Guanine  (cytosol)
   Genes: psf:PSE_3210 or hpc:HPPC_01425

33. 3'(2'),5'-BISPHOSPHATE-NUCLEOTIDASE-RXN (rxn32810_c), EC 3.1.3.7
   Adenosine 3-5-bisphosphate + H2O → Phosphate + AMP  (cytosol)
   Genes: dat:HRM2_10850 or capn:CBG49_08815 or kst:KSMBR1_2007

34. dTDPglucose 4-epimerase (rxn32605_c), EC 5.1.3.2
   dTDPglucose ⇌ dTDP-galactose  (cytosol)
   Genes: hpc:HPPC_05310

35. Glucose 6-Phosphate Dehydrogenase (G6P-A) (rxn35355_c), EC 1.1.1.49
   NADP + 6-O-phosphonato-alpha-D-glucopyranose ⇌ NADPH + H+ + 6-phospho-D-glucono-1-5-lactone  (cytosol)
   Genes: hpc:HPPC_05345

36. N-Acetylmuramoyl-Ala amidohydrolase (rxn02875_c), EC 3.5.1.28
   N-Acetylmuramoyl-Ala + H2O ⇌ N-Acetyl-D-muramoate + L-Alanine  (cytosol)
   Genes: bmyc:DJ92_3771 or hpc:HPPC_03905 or bcoh:BC6307_16085

37. Protein synthesis (B. subtilis) (rxn05296_c)
   0.4928 L-Glutamate + 0.7723 Glycine + 0.5051 L-Alanine + 0.6114 L-Lysine + 0.2801 L-Aspartate + 0.3653 L-Arginine + 0.4928 L-Glutamine + 0.4091 L-Serine + 0.2145 L-Methionine + 0.1028 L-Tryptophan + 0.3329 L-Phenylalanine + 0.2097 L-Tyrosine + 0.1073 L-Cysteine + 0.6555 L-Leucine + 0.1546 L-Histidine + 0.3041 L-Proline + 0.2801 L-Asparagine + 0.5807 L-Valine + 0.3526 L-Threonine + 0.5107 L-Isoleucine ⇌ Protein  (cytosol)

38. Protein Synthesis C (rxn31601_c)
   1.527 L-Glutamate + 0.044 Glycine + 1.153 L-Alanine + 5.7e-05 L-Lysine + 0.414 L-Aspartate + 0.096 L-Arginine + 0.612 L-Serine + 0.123 L-Methionine + 0.004 L-Tryptophan + 0.313 L-Phenylalanine + 0.244 L-Tyrosine + 1.509 L-Leucine + 0.091 L-Histidine + 0.762 L-Proline + 0.249 L-Valine + 0.175 L-Threonine + 0.464 L-Isoleucine + 0.031 L-Cystine ⇌ Protein  (cytosol)

39. rxn05787 (rxn05787_c)
   Protein ⇌ L-Glutamyl-tRNA-Glu  (cytosol)

40. L Glutamate Trna Glu Ligase Amp Forming (rxn31475_c)
   33 ATP + 26 L-Glutamate + 12 tRNA-Glu ⇌ 22 PPi + 43 AMP + 39 H+ + 6 L-Glutamyl-tRNA-Glu  (cytosol)

41. Glutamyl-tRNA synthetase, mitochondrial (rxn13032_c)
   ATP + L-Glutamate ⇌ PPi + AMP + L-Glutamyl-tRNA-Glu  (cytosol)

42. Protein biosynthesis (protein_rxn)
   0.5 L-Alanine + 0.25 L-Arginine + 0.5 L-Asparagine + 0.5 L-Aspartate + 0.05 L-Cysteine + 0.25 L-Glutamine + 0.5 L-Glutamate + 0.5 Glycine + 0.05 L-Histidine + 0.5 L-Isoleucine + 0.5 L-Leucine + 0.5 L-Lysine + 0.25 L-Methionine + 0.5 L-Phenylalanine + 0.25 L-Proline + 0.5 L-Serine + 0.5 L-Threonine + 0.05 L-Tryptophan + 0.25 L-Tyrosine + 0.5 L-Valine + H2O + 20 ATP → Protein biosynthesis + 20 ADP + 20 Phosphate  (cytosol)

43. Selenocysteine reductase (rxn35484_c)
   Pyridoxine phosphate + Selenocysteine ⇌ Pyridoxal phosphate + L-Alanine + H+ + Selenide  (cytosol)

44. aminopeptidase (met-ala) (rxn30247_c)
   L-met-L-ala + H2O ⇌ L-Alanine + L-Methionine  (cytosol)

45. [enzyme]-S-sulfanylcysteine:tRNA-uridine sulfurtransferase(ATP-hydrolysing) (rxn14132_c), EC 2.8.1.4
   tRNA uridine + C15812 + ATP ⇌ C15811 + tRNA containing s2U + PPi + AMP  (cytosol)
   Genes: hpc:HPPC_00065 or hpc:HPPC_06565

46. tRNA uridine 5-carboxymethylaminomethyl modification (rxn14208_c)
   Glycine + 5-Formyltetrahydrofolate + tRNA containing s2U + AH2 ⇌ Tetrahydrofolate + tRNA containing cnm5s2U + H2O + A  (cytosol)
   Genes: hpc:HPPC_07085 or sck:SCITRI_001916 or kga:ST1E_0213 or srp:SSUST1_1358 or gaa:HX109_14375 or hpc:HPPC_01065 or elt:FGE20_10190

47. 5,6,7,8-Tetrahydrofolate:NADP+ oxidoreductase (rxn00687_c), EC 1.5.1.3
   NADP + Tetrahydrofolate → Folate + NADPH + 3 H+  (cytosol)

48. Cofactor Pool (cofactor_rxn)
   0.005 Mn2+ + 0.005 Na+ + 0.005 Cl- + 0.005 BIOT + 0.005 PAN + 0.005 Pyridoxol + 0.005 Folate + 0.005 Nicotinamide + 0.005 ABEE + 0.005 Riboflavin + 0.005 Thiamin + 0.005 Co2+ + 0.005 Mg + 0.005 Ca2+ + 0.005 Fe2+ + 0.005 K+ + 0.005 Acetyl-CoA + 0.0005 CoA + 0.0005 FAD + 0.005 NAD + 0.005 NADH + 0.005 NADP + 0.005 NADPH + 0.005 ATP + 0.005 ADP + 0.5 Phosphate + 0.005 PPi + 0.005 GTP + 0.005 GDP → Cofactor Pool  (cytosol)

49. 2-oxoglutarate synthase (rxn31312_c), EC 1.2.7.3
   Succinyl-CoA + CO2 + H+ + Reducedferredoxin ⇌ CoA + 2-Oxoglutarate + Oxidizedferredoxin  (cytosol)
   Genes: hpc:HPPC_02920 or hpc:HPPC_02925 or hpc:HPPC_02935 or hhp:HPSH112_04070

50. L Glutamate Ferredoxin Oxidoreductase Transaminating (rxn31383_c)
   10 2-Oxoglutarate + 10 L-Glutamine + 20 H+ + 7 Reducedferredoxin ⇌ 20 L-Glutamate + 7 Oxidizedferredoxin  (cytosol)

51. (FeFe)-hydrogenase (rxn35454_c), EC 1.12.7.2, 1.12.99.-
   2 H+ + 2 Reducedferredoxin ⇌ 2 Oxidizedferredoxin + H2  (cytosol)
   Genes: atm:ANT_22050 or vai:BU251_04515

52. rxn41598_c, EC 1.18.6.2
   40 H2O + 40 ATP + N2 + 12 Reduced-ferredoxins ⇌ 40 ADP + 40 Phosphate + 2 NH3 + 26 H+ + 3 H2 + 12 Oxidized-ferredoxins  (cytosol)

53. ATP:adenylylsulfate 3'-phosphotransferase (rxn03372_c), EC 2.7.1.25
   ATP + Adenylylselenate ⇌ 3'-Phosphoadenylylselenate + ADP + H+  (cytosol)
   Genes: pmob:HG718_01310 or bra:BRADO1063 or ahu:A6A40_03165 or aol:S58_11700

54. Acylphosphatase (rxn34191_c), EC 3.6.1.7
   1,3-Bisphospho-D-glycerate + H2O → 3-Phosphoglycerate + Phosphate + H+  (cytosol)
   Genes: kol:Kole_0583

55. L-lysine:[tRNA(Ile2)]-cytidine34 ligase (AMP-forming) (rxn16439_c), EC 6.3.4.19
   [tRNA(Ile2)]-cytidine34 + ATP + L-Lysine ⇌ [tRNA(Ile2)]-lysidine34 + H2O + PPi + AMP  (cytosol)
   Genes: fma:FMG_0996 or hpc:HPPC_03680

56. Plastoquinol:oxidized-plastocyanin oxidoreductase (rxn12059_c), EC 1.10.9.1
   Plastoquinol-9 + 2 Oxidized plastocyanin ⇌ Plastoquinone A + 2 Reduced plastocyanin + 2 H+  (cytosol)
   Genes: gbm:Gbem_1088

57. Plastoquinol:oxidized-plastocyanin oxidoreductase (rxn11995_c), EC 1.10.9.1
   Plastoquinol-1 + 2 Oxidized plastocyanin ⇌ Plastoquinone-1 + 2 H+ + 2 Reduced plastocyanin  (cytosol)
   Genes: gbm:Gbem_1088

58. Methanol Hydrogen Peroxide Oxidoreductase (rxn31397_c), EC 1.11.1.21, 1.11.1.6, 1.11.1.7
   Methanol + H2O2 → Formaldehyde + 2 H2O  (cytosol)
   Genes: hpc:HPPC_04420 or hpc:HPPC_02355

59. Cytochrome C Oxidase (rxn33884_c), EC 1.7.2.1, 1.9.3.1
   4 Cytochrome c2+ + O2 + 4 H+ ⇌ 4 Cytochrome c3+ + 2 H2O  (cytosol)
   Genes: pnp:IJ22_39460 or hhy:Halhy_4875 or gst:HW35_16095 or rbar:AWN76_001580

60. 3-octaprenyl-4-hydroxybenzoate carboxy-lyase (rxn31691_c), EC 4.1.1.-
   2-Octaprenylphenol + CO2 → 3-Octaprenyl-4-hydroxybenzoate + ADP  (cytosol)
   Genes: hpc:HPPC_05125 or hpc:HPPC_07235

61. Atp:L-Selenomethione S-Adenosyltransferase (rxn03264_c), EC 2.5.1.6
   H2O + ATP + Selenomethionine ⇌ Se-Adenosylselenomethionine + Phosphate + PPi + H+  (cytosol)
   Genes: hpc:HPPC_00985

62. Nicotinate Nucleotide Pyrophosphate Phosphoribosyltransferase Carboxylating (rxn31437_c)
   H+ + 5 PRPP + 3 Quinolinate → 13 CO + 6 PPi + 3 Nicotinate ribonucleotide  (cytosol)
   Genes: hpc:HPPC_06665

63. Urea Amidohydrolase (rxn31388_c)
   2 H2O + 2 Urea → 2 CO2 + 3 NH3  (cytosol)
   Genes: hpj:jhp_0068 or hpy:HP0072

64. L-serine:tRNASec ligase (AMP-forming) (rxn31730_c), EC 6.1.1.11
   tRNA(Sec) + ATP + L-Serine ⇌ 2 ADP + PPi + AMP + L-Seryl-tRNA(Sec)  (cytosol)
   Genes: hps:HPSH_07585

65. Monocarboxylic acid amide amidohydrolase (rxn06522_c), EC 3.5.1.4
   Monocarboxylic acid amide + H2O ⇌ Carboxylic acid + NH3  (cytosol)
   Genes: hpc:HPPC_01490 or vei:Veis_0353

66. Aconitate Hydratase, Glyoxysome (rxn35518_c), EC 4.2.1.3
   Citrate ⇌ Isocitrate  (cytosol)
   Genes: hpc:HPPC_03940

67. (Deoxyribonucleotide)n:5'-phospho-(deoxyribonucleotide)m ligase (AMP-forming) (rxn15042_c), EC 6.5.1.1
   DNA 5'-phosphate + ATP ⇌ DNA + PPi + AMP  (cytosol)
   Genes: mgos:DIU38_006105

68. (Deoxyribonucleotide)n:5'-phospho-(deoxyribonucleotide)m ligase (AMP-forming, NMN-forming) (rxn15043_c), EC 6.5.1.2
   NAD + DNA 5'-phosphate ⇌ AMP + Nicotinamide ribonucleotide + DNA  (cytosol)
   Genes: hpc:HPPC_03100 or rum:CK1_05510

69. (5-L-Glutamyl)-Peptide:Se-Methylselenocysteine 5-Glutamyltransferase (rxn06817_c), EC 2.3.2.2
   Se-Methylselenocysteine + (5-L-Glutamyl)-peptide ⇌ 5-L-Glutamyl-Se-methylselenocysteine + Peptide  (cytosol)
   Genes: hpc:HPPC_05435

70. gamma-glutamyltranspeptidase family protein (rxn31675_c), EC 2.3.2.2
   Leukotriene C4 + H2O ⇌ LTD4 + 2-Aminoglutaric acid  (cytosol)
   Genes: hpc:HPPC_05435

71. Gamma Glutamyl Beta Aminopropiononitrile Amidohydrolase (rxn31443_c)
   2-Aminoglutaric acid + H+ + L-3-Cyanoalanine → gamma-Glutamyl-3-aminopropiononitrile + H2O + CO2  (cytosol)
   Genes: hpc:HPPC_05435

72. 4-Carboxy-4-hydroxy-2-oxoadipate hydro-lyase (rxn03272_c), EC 4.2.1.80
   4-Carboxy-4-hydroxy-2-oxoadipate ⇌ 4-Carboxy-2-oxo-3-hexenedioate + H2O  (cytosol)
   Genes: ebw:BWG_0239

73. O3-Acetyl-L-serine acetate-lyase (adding hydrogen sulfide) (rxn33241_c), EC 2.5.1.47, 2.5.1.49
   H2S2O3 + O-Acetyl-L-serine + trdrd ⇌ Sulfite + Acetate + H+ + L-Cysteine + trdox  (cytosol)
   Genes: hpc:HPPC_00545

74. rxn11118 (rxn11118_c)
   2 L-Cysteine → 2 H+ + L-Cystine  (cytosol)

75. biotin-synthase--ala-L-producing (rxn13428_c)
   2 S-Adenosyl-L-methionine + L-Cysteine + Dethiobiotin → L-Alanine + 2 L-Methionine + BIOT + 2 Deoxyadenosine  (cytosol)

76. rxn47121_c
   UTP + Deoxyadenosine ⇌ UDP + H+ + dAMP  (cytosol)

77. biotin synthase (ala-L producing) (rxn10089_c)
   L-Cysteine + Dethiobiotin → L-Alanine + 2 H+ + BIOT  (cytosol)

78. NADH:(quinone-acceptor) oxidoreductase (rxn06429_c), EC 1.6.5.2
   Vitamin K + NADH + H+ ⇌ Reduced Vitamin K + NAD  (cytosol)
   Genes: meth:MBMB1_1731

79. CTP: 2-C-Methyl-D-erythritol 4-phosphate cytidylyltransferase (rxn31708_c), EC 2.7.7.60
   PPi + 4--cytidine5-diphospho-2-C-methyl-D-erythritol → ADP + CTP + 2-C-methyl-D-erythritol4-phosphate  (cytosol)
   Genes: hpc:HPPC_02155

80. CTP,CTP,ATP:tRNA cytidylyl,cytidylyl,adenylyltransferase (rxn16219_c), EC 2.7.7.72
   tRNA precursor + ATP + 2 CTP ⇌ tRNA with a 3' CCA end + 3 PPi  (cytosol)
   Genes: psor:RSJ16_14500

81. ATP:tRNA adenylyltransferase (rxn16223_c), EC 2.7.7.72
   tRNA with a 3' CC + ATP ⇌ PPi + H+ + tRNA with a 3' CCA end  (cytosol)
   Genes: psor:RSJ16_14500

82. CTP:tRNA cytidylyltransferase (rxn16220_c), EC 2.7.7.72
   CTP + tRNA precursor ⇌ tRNA with a 3' cytidine + PPi  (cytosol)
   Genes: psor:RSJ16_14500

83. CTP:tRNA cytidylyltransferase (rxn16221_c), EC 2.7.7.72
   CTP + tRNA with a 3' cytidine ⇌ tRNA with a 3' CC + PPi + H+  (cytosol)
   Genes: psor:RSJ16_14500

84. RNA transcription (rna_rxn)
   0.5 CTP + 0.5 UTP + 2 ATP + 0.5 GTP + H2O → RNA transcription + 2 ADP + 2 Phosphate + PPi  (cytosol)

85. acyl-CoA:malonyl-CoA C-acyltransferase (decarboxylating, oxoacyl- (rxn05017_c), EC 2.3.1.161
   Dihydromonacolin L → 11 NADPH + S-Adenosyl-L-methionine + Acetyl-CoA + 10 H+ + 8 Malonyl-CoA  (cytosol)

86. S-adenosyl-L-methionine:rRNA (guanine-N2-)-methyltransferase (rxn07214_c), EC 2.1.1.171, 2.1.1.172, 2.1.1.173
   rRNA + S-Adenosyl-L-methionine ⇌ rRNA containing N2-methylguanine + S-Adenosyl-homocysteine  (cytosol)
   Genes: ypac:CEW88_11935 or hpc:HPPC_04085 or abri:DFR85_07820 or sde:Sde_1918

87. precorrin-6Y C5,15-methyltransferase (decarboxylating) (rxn04051_c), EC 2.1.1.132
   Cobalt-precorrin 6B + 2 S-Adenosyl-L-methionine ⇌ Cobalt-precorrin 8 + CO2 + 2 S-Adenosyl-homocysteine + H+  (cytosol)
   Genes: pbq:C3V37_02295

88. S-Adenosyl-L-methionine:tRNA (guanine-N1-)-methyltransferase (rxn11548_c)
   S-Adenosyl-L-methionine + tRNA guanine ⇌ tRNA containing N1-methylguanine + S-Adenosyl-homocysteine + H+  (cytosol)
   Genes: hpc:HPPC_05590

89. Glycine/Sarcosine/Dimethylglycine N-Methyltransferase (rxn23650_c), EC 2.1.1.162
   3 S-Adenosyl-L-methionine + Glycine ⇌ 3 S-Adenosyl-homocysteine + 3 H+ + BET  (cytosol)

90. Acetyl-Coa Carboxylase (Biotin-Dependent) (rxn34705_c), EC 6.4.1.2
   Acetyl-CoA + Carboxybiotin-carboxyl-carrier protein ⇌ Malonyl-CoA + Holo-[carboxylase]  (cytosol)
   Genes: hpc:HPPC_04800 or hps:HPSH_04090

91. biotin carboxylase (rxn34708_c), EC 6.3.4.14
   Holo-[carboxylase] + ATP + H2CO3 ⇌ Carboxybiotin-carboxyl-carrier protein + ADP + Phosphate + H+  (cytosol)
   Genes: hpc:HPPC_05265

92. Phosphatidylglycerol synthase (n-C16:0) (rxn09111_c), EC 2.7.8.5
   CDP-1,2-dihexadecanoylglycerol + Glycerol-3-phosphate ⇌ Phosphatidylglycerophosphate dihexadecanoyl + CMP  (cytosol)

93. rxn06477 (rxn06477_c)
   Cycloartenol ⇌ Zymosterol  (cytosol)

94. rxn03190 (rxn03190_c), EC 1.1.1.170, 1.1.1.270, 1.14.13.72
   2 CO2 + Zymosterol → 6 NADPH + 6 O2 + 6 H+  (cytosol)

95. rxn42256_c, EC 2.3.1.6
   CoA → Acetyl-CoA + Choline  (cytosol)

96. choline oxidase (rxn11744_c), EC 1.1.3.17
   H2O + 2 O2 + Choline → BET + 2 H2O2 + H+  (cytosol)

97. myristoyl-UDP-glucosyltransferase (monoglucosyl) (rxn10281_c)
   1,2-Diacyl-sn-glycerol ditetradecanoyl + UDP-glucose ⇌ UDP + Monoglucosyl-1,2 dimyristoylglycerol  (cytosol)

98. myristoyl-UDP-glucosyltransferase (diglucosyl) (rxn10272_c)
   Monoglucosyl-1,2 dimyristoylglycerol + UDP-glucose ⇌ Diglucosyl-1,2 dimyristoylglycerol + UDP  (cytosol)

99. R Mevalonate Nadp Oxidoreductase Coa Acylating (rxn31425_c)
   2 Mevalonic acid + 2 NADP + 9 CoA → 9 HMG-CoA + 2 NADPH + 27 H+  (cytosol)

100. Minor Teichoic Acid Synthesis (N=30) (rxn05263_c)
   30 UDP-N-acetyl-D-galactosamine + 30 H2O + 30 UDP-glucose ⇌ tcam + 30 UDP + 60 H+ + 30 UMP  (cytosol)

101. TECA4S (rxn10197_c)
   H2O + 30 UDP-glucose + 30 UDP-N-acetyl-D-galactosamine ⇌ 30 UDP + 30 H+ + 30 UMP + tcam  (cytosol)

102. CDP diacylglycerol inositon 3-phosphatidyltransferase (rxn10737_c)
   L-Inositol + CDP-1,2-dihexadecanoylglycerol ⇌ CMP + H+ + 1-Phosphatidyl-myo-inositol  (cytosol)

103. phospholipase C (rxn10633_c)
   1-Phosphatidyl-myo-inositol + H2O ⇌ Inositol 1-phosphate + H+ + 1,2-Diacyl-sn-glycerol dihexadecanoyl  (cytosol)

104. palmitoyl-UDP-glucosyltransferase (monoglucosyl) (rxn10280_c)
   1,2-Diacyl-sn-glycerol dihexadecanoyl + UDP-glucose ⇌ Monoglucosyl-1,2 dipalmitoylglycerol + UDP  (cytosol)

105. palmitoyl-UDP-glucosyltransferase (diglucosyl) (rxn10271_c)
   UDP-glucose + Monoglucosyl-1,2 dipalmitoylglycerol ⇌ Diglucosyl-1,2 dipalmitoylglycerol + UDP  (cytosol)

106. protoporphyrinogen oxidase (anaerobic) (rxn09180_c), EC 1.3.3.4
   3 Fumarate + ProtoporphyrinogenIX ⇌ 3 Succinate + Protoporphyrin  (cytosol)

107. Ferrochelatase, mitochondrial (rxn12990_c)
   Protoporphyrin ⇌ Heme  (cytosol)

108. protoporphyrinogen oxidase anaerobic (rxn13893_c)
   ProtoporphyrinogenIX ⇌ 6 H+ + Protoporphyrin  (cytosol)

109. aminopeptidase (gly-asn) (rxn30245_c)
   gly-L-asn + H2O ⇌ Glycine + L-Asparagine  (cytosol)

110. ASPAROXO-RXN (rxn19210_c), EC 2.6.1.-
   Glyoxalate + L-Asparagine ⇌ Glycine + 2-Oxosuccinamate  (cytosol)

111. DNA replication (dna_rxn)
   dATP + 0.5 dCTP + TTP + 0.5 dGTP + 4 ATP + H2O → DNA replication + 4 ADP + 4 Phosphate + PPi  (cytosol)

112. Sodium Pump (rxn18910_c), EC 3.6.3.9, 7.2.2.l
   H2O [extracellular] + ATP [cytosol] + 2 K+ [extracellular] + 3 Na+ [extracellular] ⇌ ADP [cytosol] + Phosphate [cytosol] + H+ [cytosol] + 2 K+ [cytosol] + 3 Na+ [cytosol]

113. Phosphatidylglycerol synthase (n-C18:0) (rxn09113_c), EC 2.7.8.5
   CDP-1,2-dioctadecanoylglycerol + Glycerol-3-phosphate ⇌ CMP + Phosphatidylglycerophosphate dioctadecanoyl  (cytosol)

114. phosphatidylglycerol phosphate phosphatase (n-C18:0) (rxn09106_c), EC 3.1.3.27
   Phosphatidylglycerophosphate dioctadecanoyl + H2O ⇌ Phosphatidylglycerol dioctadecanoyl + Phosphate + H+  (cytosol)

115. Lysdh (rxn20059_c), EC 1.4.1.18
   NAD + L-Lysine → NADH + NH3 + 2 H+ + delta1-Piperideine-6-L-carboxylate  (cytosol)

116. dihydrodipicolinate reductase (rxn11223_c)
   delta1-Piperideine-6-L-carboxylate + NADP → NADPH + H+ + Dihydrodipicolinate  (cytosol)

117. DIHYDRODIPICSYN-RXN (rxn30653_c)
   Dihydrodipicolinate → Pyruvate + L-Aspartate4-semialdehyde  (cytosol)